Cardiolipin Biosynthesis CL(18:0/18:0/20:4(5Z,8Z,11Z,14Z)/18:0) (SMP0028061, PW028938)

Organism: Homo sapiens
Category: Metabolic

Description:
Cardiolipin (CL) is an important component of the inner mitochondrial membrane where it constitutes about 20% of the total lipid composition. It is essential for the optimal function of numerous enzymes that are involved in mitochondrial energy metabolism. (Wikipedia) Cardiolipin biosynthesis occurs mainly in the mitochondria, but there also exists an alternative synthesis route for CDP-diacylglycerol that takes place in the endoplasmic reticulum. This second route may supplement this pathway. All membrane-localized enzymes are coloured dark green in the image. First, dihydroxyacetone phosphate (or glycerone phosphate) from glycolysis is used by the cytosolic enzyme glycerol-3-phosphate dehydrogenase [NAD(+)] to synthesize sn-glycerol 3-phosphate. Second, the mitochondrial outer membrane enzyme glycerol-3-phosphate acyltransferase esterifies an acyl-group to the sn-1 position of sn-glycerol 3-phosphate to form 1-acyl-sn-glycerol 3-phosphate (lysophosphatidic acid or LPA). Third, the enzyme 1-acyl-sn-glycerol-3-phosphate acyltransferase converts LPA into phosphatidic acid (PA or 1,2-diacyl-sn-glycerol 3-phosphate) by esterifying an acyl-group to the sn-2 position of the glycerol backbone. PA is then transferred to the inner mitochondrial membrane to continue cardiolipin synthesis. Fourth, magnesium-dependent phosphatidate cytidylyltransferase catalyzes the conversion of PA into CDP-diacylglycerol. Fifth, CDP-diacylglycerol--glycerol-3-phosphate 3-phosphatidyltransferase synthesizes phosphatidylglycerophosphate (PGP). Sixth, phosphatidylglycerophosphatase and protein-tyrosine phosphatase dephosphorylates PGP to form phosphatidylglycerol (PG). Last, cardiolipin synthase catalyzes the synthesis of cardiolipin by transferring a phosphatidyl group from a second CDP-diacylglycerol to PG. It requires a divalent metal cation cofactor.

Reactions:
1. NADH + Dihydroxyacetone phosphate + Hydrogen Ion => NAD + Glycerol 3-phosphate; catalyst: Glycerol-3-phosphate dehydrogenase [NAD(+)], cytoplasmic (GPD1)
2. Stearoyl-CoA + Glycerol 3-phosphate => Coenzyme A + LPA(18:0/0:0); catalyst: Glycerol-3-phosphate acyltransferase 1, mitochondrial (GPAM)
3. Stearoyl-CoA + LPA(18:0/0:0) => Coenzyme A + PA(18:0/18:0); catalyst: 1-acyl-sn-glycerol-3-phosphate acyltransferase epsilon (AGPAT5)
4. Cytidine triphosphate + PA(18:0/18:0) => Pyrophosphate + CDP-DG(18:0/18:0); catalyst: Phosphatidate cytidylyltransferase 2 (CDS2); EC 2.7.7.41
5. CDP-DG(18:0/18:0) + Glycerol 3-phosphate => Cytidine monophosphate + PGP(18:0/18:0); catalyst: CDP-diacylglycerol--glycerol-3-phosphate 3-phosphatidyltransferase, mitochondrial (PGS1); EC 2.7.8.5
6. Water + PGP(18:0/18:0) => PG(18:0/18:0) + Phosphate; catalyst: Phosphatidylglycerophosphatase and protein-tyrosine phosphatase 1 (PTPMT1)
7. CDP-DG(20:4(5Z,8Z,11Z,14Z)/18:0) + PG(18:0/18:0) => Cytidine monophosphate + CL(18:0/18:0/20:4(5Z,8Z,11Z,14Z)/18:0); catalyst: Cardiolipin synthase (CRLS1)

Linked pathways:
Glycolysis via Dihydroxyacetone phosphate

Proteins:
Phosphatidate cytidylyltransferase 2 (CDS2, O95674); Cardiolipin synthase (CRLS1, Q9UJA2); CDP-diacylglycerol--glycerol-3-phosphate 3-phosphatidyltransferase, mitochondrial (PGS1, Q32NB8); Glycerol-3-phosphate acyltransferase 1, mitochondrial (GPAM, Q9HCL2); Glycerol-3-phosphate dehydrogenase [NAD(+)], cytoplasmic (GPD1, P21695); Phosphatidylglycerophosphatase and protein-tyrosine phosphatase 1 (PTPMT1, Q8WUK0); 1-acyl-sn-glycerol-3-phosphate acyltransferase epsilon (AGPAT5, Q9NUQ2)

Metabolites:
CDP-DG(18:0/18:0); CDP-DG(20:4(5Z,8Z,11Z,14Z)/18:0); CL(18:0/18:0/20:4(5Z,8Z,11Z,14Z)/18:0); Coenzyme A; Cytidine monophosphate; Cytidine triphosphate; Dihydroxyacetone phosphate; Glycerol 3-phosphate; Hydrogen Ion; LPA(18:0/0:0); NAD; NADH; PA(18:0/18:0); PG(18:0/18:0); PGP(18:0/18:0); Phosphate; Pyrophosphate; Stearoyl-CoA; Water

References:
PMID 16678169, PMID 21173190, PMID 22409430, PMID 18238778, PMID 16460752, PMID 24549054, PMID 7772607, PMID 14702039, PMID 17974005